One subsystem of SRR9220134.asm1 (Gibbons-Lab/2021_microbiome_course_data), a genome-scale metabolic model of an organism or community that the file does not name: 32 reactions and 30 genes.
The model file names no subsystems; reactions are grouped by the subsystem or pathway that their identifiers have in BiGG, VMH, KEGG or MetaCyc, so a group may be only a fragment of its pathway.

1. Acireductone dioxygenase, EC 1.13.11.54
   1,2-Dihydroxy-5-(methylthio)pent-1-en-3-one + O2 → 4-Methylthio-2-oxobutanoate + Formate + H+  (cytosol)

2. Methionine transaminase, EC 2.6.1.5, 2.6.1.57
   4-Methylthio-2-oxobutanoate + L-Glutamate ⇌ 2-Oxoglutarate + H+ + L-Methionine  (cytosol)
   Genes: k141_179_27 or k141_92_19

3. Methionine adenosyltransferase, EC 2.5.1.6
   ATP + H2O + L-Methionine → S-Adenosyl-L-methionine + Phosphate + Diphosphate  (cytosol)
   Genes: k141_114_21 or k141_13_31 or (k141_114_21 and k141_172_52) or (k141_13_31 and k141_172_52)

4. Cytosine 5 methyltransferase, EC 2.1.1.37
   S-Adenosyl-L-methionine + Cytosine ⇌ 5-Methylcytosine + S-Adenosyl-L-homocysteine + H+  (cytosol)
   Genes: k141_131_64

5. S-adenosylhomocysteine nucleosidase, EC 3.2.2.9
   S-Adenosyl-L-homocysteine + H2O → Adenine + S-Ribosyl-L-homocysteine  (cytosol)
   Genes: k141_27_26 or k141_27_27

6. S-ribosylhomocysteine cleavage enzyme, EC 4.4.1.21
   S-Ribosyl-L-homocysteine → 4,5-dihydroxy-2,3-pentanedione + L-Homocysteine  (cytosol)
   Genes: k141_74_31

7. Autoinducer-2 kinase
   ATP + 4,5-dihydroxy-2,3-pentanedione → ADP + (4S)-4-hydroxy-5-phosphonooxypentane-2,3-dione + H+  (cytosol)
   Genes: k141_223_25

8. Phospho-AI-2 isomerase
   (4S)-4-hydroxy-5-phosphonooxypentane-2,3-dione → 3-hydroxy-5-phosphonooxypentane-2,4-dione  (cytosol)
   Genes: k141_118_9

9. 3-hydroxy-2,4-pentadione 5-phosphate thiolase
   CoA + 3-hydroxy-5-phosphonooxypentane-2,4-dione → Acetyl-CoA + Dihydroxyacetone phosphate  (cytosol)
   Genes: k141_118_8

10. Homoserine O trans acetylase, EC 2.3.1.31
   Acetyl-CoA + L-Homoserine → O Acetyl L homoserine + CoA  (cytosol)
   Genes: k141_128_20 or k141_53_15

11. O acetylhomoserine  thiol  lyase, EC 2.5.1.49
   O Acetyl L homoserine + Methanethiol → Acetate + H+ + L-Methionine  (cytosol)
   Genes: k141_170_11

12. Metb1 (rev), EC 2.5.1.48
   O Acetyl L homoserine + L-Cysteine ⇌ Acetate + L-Cystathionine + H+  (cytosol)
   Genes: k141_110_119 or k141_5_43

13. Cystathionine g lyase, EC 4.4.1.1
   L-Cystathionine + H2O → 2-Oxobutanoate + L-Cysteine + Ammonium  (cytosol)
   Genes: k141_128_20 or k141_5_43

14. O-succinylhomoserine lyase (L-cysteine), EC 2.5.1.48
   L-Cysteine + O-Succinyl-L-homoserine → L-Cystathionine + H+ + Succinate  (cytosol)
   Genes: k141_110_119 or k141_5_43

15. Cystathionine b-lyase, EC 4.4.1.8
   L-Cystathionine + H2O → L-Homocysteine + Ammonium + Pyruvate  (cytosol)
   Genes: k141_110_119 or k141_128_20 or k141_224_75 or k141_249_60 or k141_5_43

16. Adenosylhomocysteinase, EC 3.3.1.1
   S-Adenosyl-L-homocysteine + H2O ⇌ Adenosine + L-Homocysteine  (cytosol)
   Genes: k141_27_26

17. Cystathionine beta synthase, EC 4.2.1.22
   L-Homocysteine + L-Serine → L-Cystathionine + H2O  (cytosol)
   Genes: k141_170_11

18. Homocysteine S-methyltransferase, EC 2.1.1.10
   S-Adenosyl-L-methionine + L-Homocysteine → S-Adenosyl-L-homocysteine + H+ + L-Methionine  (cytosol)
   Genes: k141_14_30 or k141_53_10

19. Methionine g lyase, EC 4.4.1.11
   H2O + L-Methionine → 2-Oxobutanoate + Methanethiol + Ammonium  (cytosol)
   Genes: k141_110_119 or k141_5_43

20. MS_1
   L-Homocysteine + 5 Methyltetrahydropteroyltri L glutamate C25H36N8O12 ⇌ Tetrahydropteroyltri L glutamate C24H34N8O12 + L-Methionine  (cytosol)
   Genes: k141_257_32

21. Homocysteine Methyltransferase, EC 2.1.1.10
   L-Homocysteine + S-Methyl-L-methionine → H+ + 2 L-Methionine  (cytosol)

22. Methionine synthase, EC 2.1.1.13
   5-Methyltetrahydrofolate + L-Homocysteine → H+ + L-Methionine + 5,6,7,8-Tetrahydrofolate  (cytosol)
   Genes: k141_53_10 or k141_68_61 or (k141_53_10 and k141_68_61)

23. 5 methyltetrahydropteroyltriglutamate homocysteine S methyltransferase, EC 2.1.1.14
   L-Homocysteine + 5 Methyltetrahydropteroyltri L glutamate C25H36N8O12 → Tetrahydropteroyltri L glutamate C24H34N8O12 + L-Methionine  (cytosol)
   Genes: k141_68_61

24. O succinylhomoserine lyase  H2S, EC 2.5.1.-, 2.5.1.48
   Hydrogen sulfide + O-Succinyl-L-homoserine ⇌ L-Homocysteine + Succinate + H+  (cytosol)
   Genes: k141_110_119 or k141_5_43

25. O-succinylhomoserine lyase (H2S), EC 2.5.1.-, 2.5.1.48
   Hydrogen sulfide + O-Succinyl-L-homoserine ⇌ H+ + L-Homocysteine + Succinate  (cytosol)
   Genes: k141_110_119 or k141_128_20 or k141_5_43

26. O acetylhomoserine  thiol  lyase, EC 2.5.1.49
   O Acetyl L homoserine + Hydrogen sulfide → Acetate + H+ + L-Homocysteine  (cytosol)
   Genes: k141_128_20 or k141_5_43

27. 4,5-dihydroxy-2,3-pentanedione cyclization (spontaneous)
   4,5-dihydroxy-2,3-pentanedione → (2R,4S)-2-methyl-2,4-dihydroxydihydrofuran-3-one  (cytosol)
   Genes: none (spontaneous)

28. (2R,4S)-2-methyl-2,3,3,4-tetrahydroxytetrahydrofuran synthesis (spontaneous)
   H2O + (2R,4S)-2-methyl-2,4-dihydroxydihydrofuran-3-one → (2R,4S)-2-methyl-2,3,3,4-tetrahydroxytetrahydrofuran  (cytosol)
   Genes: none (spontaneous)

29. Homoserine O-succinyltransferase, EC 2.3.1.46
   L-Homoserine + Succinyl-CoA → CoA + O-Succinyl-L-homoserine  (cytosol)
   Genes: k141_53_15

30. O succinylhomoserine lyase  elimination   reversible, EC 2.5.1.48, 4.2.99.9
   H2O + O-Succinyl-L-homoserine → 2-Oxobutanoate + H+ + Ammonium + Succinate  (cytosol)
   Genes: k141_110_119 or k141_5_43

31. L-methionine-S-oxide reductase, EC 1.8.4.13, 1.8.4.14
   L-Methionine Sulfoxide + Reduced thioredoxin → H2O + L-Methionine + Oxidized thioredoxin  (cytosol)
   Genes: k141_216_31 or (k141_109_138 and k141_238_16) or (k141_109_138 and k141_257_63) or (k141_109_138 and k141_68_16) or (k141_109_180 and k141_257_63) or (k141_109_180 and k141_68_16) or (k141_216_31 and k141_238_16) or (k141_216_31 and k141_257_63) or (k141_216_31 and k141_68_16)

32. L-methionine-R-sulfoxide reductase, EC 1.8.4.14
   L-methionine-R-sulfoxide + Reduced thioredoxin → H2O + L-Methionine + Oxidized thioredoxin  (cytosol)
   Genes: k141_109_86 or k141_216_31 or k141_257_63 or k141_68_16 or (k141_109_138 and k141_238_16) or (k141_109_138 and k141_257_63) or (k141_109_138 and k141_68_16) or (k141_109_86 and k141_257_63) or (k141_109_86 and k141_68_16) or (k141_216_31 and k141_238_16) or (k141_216_31 and k141_257_63) or (k141_216_31 and k141_68_16)

Genes: k141_27_26, k141_27_27, k141_170_11, k141_128_20, k141_5_43, k141_223_25, k141_179_27, k141_92_19, k141_110_119, k141_224_75, k141_249_60, k141_131_64, k141_14_30, k141_53_10, k141_53_15, k141_114_21, k141_13_31, k141_172_52, k141_68_61, k141_216_31, k141_109_138, k141_238_16, k141_257_63, k141_68_16, k141_109_180, k141_109_86, k141_257_32, k141_118_9, k141_118_8, k141_74_31

Subsystem: Methionine Metabolism